Citric Acid Cycle in Escherichia coli str. K-12 substr. MG1655
Subsystem of m9-EX_sbt__D_e:10.0-EX_arg__L_e:10.0Context_Model (extrevaro/e-merlin), a genome-scale metabolic model of Escherichia coli str. K-12 substr. MG1655. It holds 10 reactions and 17 genes.
The model file names no subsystems; reactions are grouped by the subsystem or pathway that their identifiers have in BiGG, VMH, KEGG or MetaCyc, so a group may be only a fragment of its pathway.

- Citrate ⇌ Cis-Aconitate + H2O in the cytosol. Aconitase (half-reaction A, Citrate hydro-lyase) (EC 4.2.1.3), encoded by acnB [b0118] or acnA [b1276].
- Cis-Aconitate + H2O ⇌ Isocitrate in the cytosol. Aconitase (half-reaction B, Isocitrate hydro-lyase) (EC 4.2.1.3), encoded by acnB [b0118] or acnA [b1276].
- Isocitrate + NADP+ ⇌ 2-Oxoglutarate + CO2 + NADPH in the cytosol. Isocitrate dehydrogenase (NADP) (EC 1.1.1.42), encoded by icd [b1136].
- Citrate → Acetate + Oxaloacetate in the cytosol. Citrate lyase (EC 4.1.3.6), encoded by citX [b0614] and citF [b0615] and citE [b0616] and citD [b0617].
- L-Malate + NAD+ ⇌ H+ + NADH + Oxaloacetate in the cytosol. Malate dehydrogenase (EC 1.1.1.299, 1.1.1.37), encoded by mdh [b3236].
- L-Malate + O2 ⇌ Hydrogen peroxide + Oxaloacetate in the cytosol. Malate oxidase (EC 1.1.5.4), no gene assigned.
- Fumarate + Menaquinol 8 → Menaquinone 8 + Succinate in the cytosol. Fumarate reductase, encoded by frdD [b4151] and frdC [b4152] and frdB [b4153] and frdA [b4154].
- ATP C10H12N5O13P3 + CoA + Succinate ⇌ ADP C10H12N5O10P2 + Phosphate + Succinyl-CoA in the cytosol. Succinyl-CoA synthetase (ADP-forming) (EC 6.2.1.5), encoded by sucC [b0728] and sucD [b0729].
- 2-Demethylmenaquinol 8 + Fumarate → 2-Demethylmenaquinone 8 + Succinate in the cytosol. Fumarate reductase (EC 1.3.99.1), encoded by frdD [b4151] and frdC [b4152] and frdB [b4153] and frdA [b4154].
- Fumarate + H2O ⇌ L-Malate in the cytosol. Fumarase (EC 4.2.1.2), encoded by fumC [b1611] or fumA [b1612] or fumB [b4122].

Genes: acnB, acnA, citX, citF, citE, citD, frdD, frdC, frdB, frdA, fumC, fumA, fumB, icd, mdh, sucC, sucD